Pathway: Degradation of aromatic compounds - Bacillus amyloliquefaciens TA208
KEGG pathway baz01220
Organism: Bacillus amyloliquefaciens TA208 (Prokaryotes > Bacteria > Bacilli > Bacillus)
The steps and any description are KEGG's general ones. This genome's genes are matched to them by orthology.
Class: Pathway map

[Reactions]
* Catechol => 2-Hydroxymuconate semialdehyde. Catechol + Oxygen <=> 2-Hydroxymuconate semialdehyde (R00816, EC 1.13.11.2). Catalysed by catechol 2,3-dioxygenase: yfiE (BAMTA208_03815).
* 2-Hydroxymuconate <=> gamma-Oxalocrotonate (R03966, EC 5.3.2.6). Catalysed by 4-oxalocrotonate tautomerase: ywhB (BAMTA208_18965).
* 4-Methylcatechol => 2-Hydroxy-5-methyl-cis,cis-muconic semialdehyde. 4-Methylcatechol + Oxygen <=> 2-Hydroxy-5-methyl-cis,cis-muconic semialdehyde (R05295, EC 1.13.11.2). Catalysed by catechol 2,3-dioxygenase: yfiE.
* 2-Hydroxy-5-methyl-cis,cis-muconate <=> 2-Oxo-5-methyl-cis-muconate (R05389, EC 5.3.2.6). Catalysed by 4-oxalocrotonate tautomerase: ywhB.
* 2,3-Dihydroxytoluene => 2-Hydroxy-6-keto-2,4-heptadienoate. 2,3-Dihydroxytoluene + Oxygen <=> 2-Hydroxy-6-keto-2,4-heptadienoate (R04089, EC 1.13.11.2). Catalysed by catechol 2,3-dioxygenase: yfiE.
* Phenol => 4-Hydroxybenzoate. 4-Hydroxybenzoate <=> Phenol + CO2 (R01238, EC 4.1.1.61). Catalysed by vanillate/4-hydroxybenzoate decarboxylase subunit C: bsdC (BAMTA208_01640); flavin prenyltransferase: bsdB (BAMTA208_01635); vanillate/4-hydroxybenzoate decarboxylase subunit D: bsdD (BAMTA208_01645).
* 4-Hydroxyphenylacetate => 3,4-Dihydroxyphenylacetate. 4-Hydroxyphenylacetate + Oxygen + NADH + H+ <=> 3,4-Dihydroxyphenylacetate + NAD+ + H2O (R02698, EC 1.14.14.9). Catalysed by 4-hydroxyphenylacetate 3-monooxygenase: yoaI (BAMTA208_01065).
* 3-Vinylcatechol => 2-Hydroxy-6-oxoocta-2,4,7-trienoate. 3-Vinylcatechol + Oxygen <=> 2-Hydroxy-6-oxoocta-2,4,7-trienoate (R05404, EC 1.13.11.2). Catalysed by catechol 2,3-dioxygenase: yfiE.
* 1-Hydroxymethylnaphthalene => 1-Naphthaldehyde. 1-Hydroxymethylnaphthalene + NAD+ <=> 1-Naphthaldehyde + NADH + H+ (R06917, EC 1.1.1.1). Catalysed by S-(hydroxymethyl)glutathione dehydrogenase / alcohol dehydrogenase: BAMTA208_01520, adhB (BAMTA208_02545); alcohol dehydrogenase, propanol-preferring: BAMTA208_08285.
* (2-Naphthyl)methanol => 2-Naphthaldehyde. (2-Naphthyl)methanol + NAD+ <=> 2-Naphthaldehyde + NADH + H+ (R06927, EC 1.1.1.1). Catalysed by S-(hydroxymethyl)glutathione dehydrogenase / alcohol dehydrogenase: BAMTA208_01520, adhB; alcohol dehydrogenase, propanol-preferring: BAMTA208_08285.
